AGORA2 Salmonella enterica subsp enterica serovar Montevideo str 531954: Xenobiotics metabolism
Organism: Salmonella enterica subsp enterica serovar Montevideo str 531954
49 reactions and 41 genes.

1. alcophosphamide:NAD+ oxidoreductase (APOR)
   Aldophosphamide + proton + Nicotinamide adenine dinucleotide - reduced <-> Alcophosphamide + Nicotinamide adenine dinucleotide  (cytosol)
   Genes: WP_000864935.1 or SEEM954_RS34980 or WP_000152572.1 or SEEM954_RS34080 or SEEM954_RS28075

2. 2-carboxybenzaldehyde dehydrogenase (CBZALDDH)
   Water + Nicotinamide adenine dinucleotide + o-Formylbenzoic acid <-> 2 proton + Nicotinamide adenine dinucleotide - reduced + Phthalate  (cytosol)
   Genes: SEEM954_RS23700 or WP_000799940.1 or WP_001289142.1

3. 2-Hydroxy-6-oxo-6-(2-carboxyphenyl)-hexa-2,4-dienoate hydrolase (HOHDNTH)
   2-Hydroxy-6-oxo-6-(2-carboxyphenyl)-hexa-2,4-dienoate + Water <-> proton + 2-Oxopent-4-enoate + Phthalate  (cytosol)
   Genes: SEEM954_RS37230

4. 2-Hydroxy-6-oxo-(2-aminophenyl)-hexa-2,4-dienoate benzoylhydrolase (HOAPHDBH)
   2-Hydroxy-6-oxo-(2-aminophenyl)-hexa-2,4-dienoate + Water <-> anthranilate + proton + 2-Oxopent-4-enoate  (cytosol)
   Genes: SEEM954_RS37230

5. 2-Hydroxy-6-oxo-octa-2,4-dienoate acylhydrolase (HOODAH)
   2-Hydroxy-6-oxo-octa-2,4-dienoate + Water <-> proton + 2-Oxopent-4-enoate + Propionate  (cytosol)
   Genes: SEEM954_RS37230

6. 2-chloro-2,5-dihydro-5-oxofuran-2-acetate lyase (CDHOFAL)
   proton + 2,3,5-Trichloro-cis,cis-muconate <-> Hydrochloric Acid + 2,5-Dichloro-carboxymethylenebut-2-en-4-olide  (cytosol)
   Genes: WP_001129708.1

7. 3-Chloro-cis,cis-muconate cycloisomerisation (CLMCI)
   3-Chloro-cis,cis-muconate + proton <-> Hydrochloric Acid + 4-Carboxymethylenebut-2-en-4-olide  (cytosol)
   Genes: WP_001129708.1

8. 2,5-Dichloro-cis,cis-muconate synthase (DCMS)
   Hydrochloric Acid + trans-2-Chlorodienelactone <-> 2,5-Dichloro-cis,cis-muconate + proton  (cytosol)
   Genes: WP_001129708.1

9. Dichloromethane chloride-lyase (chloride-hydrolysing) (DCMTHCL)
   Dichloromethane + Water <-> 2 Hydrochloric Acid + formaldehyde  (cytosol)
   Genes: SEEM954_RS22120 or WP_000281719.1 or SEEM954_RS25535

10. formaldehyde:NAD+ oxidoreductase (mycothiol-formylating) (FALDOR)
   formaldehyde + Mycothiol + Nicotinamide adenine dinucleotide <-> proton + Nicotinamide adenine dinucleotide - reduced + S-Formylmycothiol  (cytosol)
   Genes: WP_001289142.1 or WP_000799940.1 or SEEM954_RS23700

11. Cyclohexylamine:oxygen oxidoreductase (deaminating) (CHAOR)
   Cyclohexylamine + Water + O2 -> Cyclohexanone + Hydrogen peroxide + Ammonium  (cytosol)
   Genes: WP_000989187.1 or SEEM954_RS39870

12. cyclohexane-1,2-dione acylhydrolase (decyclizing) (CHDAH)
   6-Oxohexanoate + proton <-> Cyclohexan-1,2-dione + Water  (cytosol)
   Genes: SEEM954_RS37970

13. cis-2-Chloro-4-carboxymethylenebut-2-en-1,4-olide cis-trans-isomerase (CLCMBCT)
   cis-2-Chlorodienelactone <-> trans-2-Chlorodienelactone  (cytosol)
   Genes: WP_000781193.1 or SEEM954_RS37965

14. cis-3-Chloro-2-propene-1-ol:NAD+ oxidoreductase (CLPOR)
   cis-3-Chloro-2-propene-1-ol + Nicotinamide adenine dinucleotide <-> cis-3-Chloroallyl aldehyde + proton + Nicotinamide adenine dinucleotide - reduced  (cytosol)
   Genes: SEEM954_RS28075 or SEEM954_RS34980 or WP_000152572.1 or SEEM954_RS34080 or WP_000864935.1

15. Cephalosporin-C acetylhdrolase (CSPRNAH)
   Cephalosporin C + Water <-> Acetate + Deacetylcephalosporin C + proton  (cytosol)
   Genes: WP_000213956.1

16. Malonyl-CoA:3,4-dichloroaniline N-malonyltransferase (DCAMT)
   3,4-Dichloroaniline + Malonyl-CoA <-> N-(3,4-Dichlorophenyl)-malonamate + Coenzyme A  (cytosol)
   Genes: SEEM954_RS34145 or WP_000200332.1

17. 5,6-dihydro-5-fluorouracil amidohydrolase (DHFUAH)
   5,6-Dihydro-5-fluorouracil + Water <-> alpha-Fluoro-beta-ureidopropionic acid + proton  (cytosol)
   Genes: SEEM954_RS39345

18. 5-deoxy-5-fluorocytidine aminohydrolase (DOFCAH)
   5-Deoxy-5-fluorocytidine + Water + proton <-> 5-Deoxy-5-fluorouridine + Ammonium  (cytosol)
   Genes: SEEM954_RS29435

19. ATP:5-fluorodeoxyuridine 5-phosphotransferase (FDOUPT)
   5-Fluorodeoxyuridine + ATP <-> 5-Fluorodeoxyuridine monophosphate + ADP  (cytosol)
   Genes: WP_001173661.1

20. fluoroacetaldehyde:L-threonine aldehydetransferase (FLAALDAT)
   Fluoroacetaldehyde + L-threonine <-> 4-Fluoro-L-threonine + Acetaldehyde  (cytosol)
   Genes: WP_000588965.1

21. 5-fluoromuconolactone lyase (decyclizing) (FMLL)
   2-Fluoro-cis,cis-muconate + proton <-> 5-Fluoromuconolactone  (cytosol)
   Genes: WP_001129708.1

22. ATP:5-fluorouridine 5-phosphotransferase (FUDNPT)
   5-Fluorouridine + ATP <-> 5-Fluorouridine monophosphate + ADP  (cytosol)
   Genes: SEEM954_RS41080 or WP_000806776.1

23. 5-fluorouridine monophosphate:diphosphate phospho-alpha-D-ribosyl-transferase (FUMNPRT)
   5-Fluorouracil + proton + 5-Phospho-alpha-D-ribose 1-diphosphate <-> 5-Fluorouridine monophosphate + Diphosphate  (cytosol)
   Genes: SEEM954_RS38740 or WP_000334205.1

24. ATP:guanidinoethyyl-methyl-phosphate phosphotransferase (GEMPPT)
   ATP + Guanidinoethyl methyl phosphate <-> ADP + proton + N-Phosphoguanidinoethyl methyl phosphate  (cytosol)
   Genes: WP_000529555.1 or SEEM954_RS39455

25. 3-hydroxybenzaldehyde:NADP+ oxidoreductase (HBZALDOR)
   3-Hydroxybenzaldehyde + Water + Nicotinamide adenine dinucleotide phosphate <-> 3-Hydroxybenzoate + 2 proton + Nicotinamide adenine dinucleotide phosphate - reduced  (cytosol)
   Genes: WP_000218344.1

26. Trichloroethanol:NAD+ Oxidoreductase (HMR_7038), EC 1.1.1.1
   Chloral Hydrate + proton + Nicotinamide adenine dinucleotide - reduced -> Trichloroethanol + Water + Nicotinamide adenine dinucleotide  (cytosol)
   Genes: WP_000864935.1 or SEEM954_RS34080 or SEEM954_RS34980 or WP_000152572.1 or SEEM954_RS28075
   KEGG R07105

27. 4-Hydroxymethylsalicylaldehyde: NAD+ Oxidoreductase (HMSALDOR)
   2-Hydroxy-4-hydroxymethyl-benzaldehyde + Water + Nicotinamide adenine dinucleotide <-> 4-Hydroxymethylsalicylate + 2 proton + Nicotinamide adenine dinucleotide - reduced  (cytosol)
   Genes: WP_001289142.1 or WP_000799940.1 or SEEM954_RS23700

28. 1-Hydroxy-2-naphthaldehyde: NAD+ Oxidoreductase (HNALDOR)
   1-Hydroxy-2-naphthaldehyde + Water + Nicotinamide adenine dinucleotide <-> 1-Hydroxy-2-naphthoate + 2 proton + Nicotinamide adenine dinucleotide - reduced  (cytosol)
   Genes: WP_001289142.1 or WP_000799940.1 or SEEM954_RS23700

29. 2-hydroxy-6-oxocyclohexane-1-carbonyl-CoA hydrolase (decyclizing) (HOCHCCOAH)
   6-Oxo-2-hydroxycyclohexane-1-carboxyl-CoA + Water <-> 3-Hydroxypimelyl-CoA + proton  (cytosol)
   Genes: SEEM954_RS38050 or WP_000425498.1

30. 6-oxocyclohex-1-ene-1-carbonyl-CoA hydrolase (decyclizing) (OCHCCOAH)
   6-Ketoxycyclohex-1-ene-1-carboxyl-CoA + 2 Water <-> 3-Hydroxypimelyl-CoA + proton  (cytosol)
   Genes: SEEM954_RS37230

31. 4-hydroxy-5-phenyltetrahydro-1,3-oxazin-2-one:NAD+ oxidoreductase (HPTHOOR)
   4-Hydroxy-5-phenyltetrahydro-1,3-oxazin-2-one + Nicotinamide adenine dinucleotide <-> 5-Phenyl-1,3-oxazinane-2,4-dione + proton + Nicotinamide adenine dinucleotide - reduced  (cytosol)
   Genes: WP_000152572.1 or SEEM954_RS34980 or SEEM954_RS34080 or SEEM954_RS28075 or WP_000864935.1

32. 3-Isopropylbut-3-enoyl-CoA thioesterase (IPBET)
   3-Isopropylbut-3-enoyl-CoA + Water <-> 3-Isopropylbut-3-enoic acid + Coenzyme A + 2 proton  (cytosol)
   Genes: SEEM954_RS38050 or WP_000425498.1

33. 4-Isopropenyl-2-oxy-cyclohexanecarboxyl-CoA Hydrolase (IPOCHCCOAH)
   4-Isopropenyl-2-ketocyclohexane-1-carboxyl-CoA + Water <-> 3-Isopropenylpimelyl-CoA + proton  (cytosol)
   Genes: SEEM954_RS37230

34. 2-Ketocyclohexane-1-carboxyl-CoA Hydrolase (KCHCCOAH)
   2-Oxocyclohexane-1-carbonyl-CoA + Water <-> 2 proton + Pimeloyl-CoA  (cytosol)
   Genes: SEEM954_RS38050 or WP_000425498.1

35. p-Methylbenzaldehyde:NADP+ oxidoreductase (MBZALDOR)
   Water + Nicotinamide adenine dinucleotide phosphate + p-Formyltoluene <-> 2 proton + Nicotinamide adenine dinucleotide phosphate - reduced + Toluate  (cytosol)
   Genes: WP_000218344.1

36. ATP:5-methyldeoxycytidine-5-phosphate phosphotransferase (MDOCPPT)
   ATP + Deoxy-5-methylcytidylate <-> 5-Methyldeoxycytidine diphosphate + ADP  (cytosol)
   Genes: WP_000224567.1

37. 3-Methylsalicylaldehyde: NAD+ Oxidoreductase (MSALDOR)
   Water + 2-Hydroxy-3-methylbenzaldehyde + Nicotinamide adenine dinucleotide <-> 3-Methylsalicylate + 2 proton + Nicotinamide adenine dinucleotide - reduced  (cytosol)
   Genes: SEEM954_RS23700 or WP_000799940.1 or WP_001289142.1

38. 1-Naphthaldehyde: NAD+ Oxidoreductase (NPTHALDOR)
   1-Naphthaldehyde + Water + Nicotinamide adenine dinucleotide <-> alpha-Naphthoic acid + 2 proton + Nicotinamide adenine dinucleotide - reduced  (cytosol)
   Genes: SEEM954_RS23700 or WP_000799940.1 or WP_001289142.1

39. 2-Naphthaldehyde: NAD+ Oxidoreductase (NPTHLTOR)
   2-Naphthaldehyde + Water + Nicotinamide adenine dinucleotide <-> beta-Naphthoic acid + 2 proton + Nicotinamide adenine dinucleotide - reduced  (cytosol)
   Genes: WP_000799940.1 or WP_001289142.1 or SEEM954_RS23700

40. 6-Oxo-2-hydroxy-7-(4-chlorophenyl)-3,8,8-trichloroocta-2E,4E,7E-trienoate hydrolase (OHTCOTH)
   6-Oxo-2-hydroxy-7-(4-chlorophenyl)-3,8,8-trichloroocta-2E,4E,7E- trienoate + Water <-> 2-(4-Chlorophenyl)-3,3-dichloropropenoate + proton + 2-Hydroxy-3-chloropenta-2,4-dienoate  (cytosol)
   Genes: SEEM954_RS37230

41. Penicillin hydrolase (PCNH)
   Water + Penicillin <-> proton + Penicilloic acid  (cytosol)
   Genes: SEEM954_RS39345

42. Penicillin G Hydrolase (PNCLNH)
   Water + Penicillin G -> Benzylpenicilloic acid + proton  (cytosol)
   Genes: SEEM954_RS39345

43. Paraoxon Hydrolase (POXNH)
   Water + Paraoxon <-> 4-nitrophenolate + Diethylphosphoric acid + proton  (cytosol)
   Genes: WP_001530701.1 or SEEM954_RS29000

44. Parathion Hydrolase (PTHNH)
   Water + Parathion <-> 4-nitrophenolate + Diethylthiophosphoric acid + proton  (cytosol)
   Genes: WP_001530701.1 or SEEM954_RS29000

45. 2-phenyl-1,3-propanediol monocarbamate:NAD+ oxidoreductase (PPDMCOR)
   2-Phenyl-1,3-propanediol monocarbamate + Nicotinamide adenine dinucleotide <-> 3-Carbamoyl-2-phenylpropionaldehyde + proton + Nicotinamide adenine dinucleotide - reduced  (cytosol)
   Genes: WP_000864935.1 or SEEM954_RS28075 or SEEM954_RS34080 or SEEM954_RS34980 or WP_000152572.1

46. Styrene-oxide isomerase (SOI)
   Styrene oxide <-> phenylacetaldehyde  (cytosol)
   Genes: WP_000558994.1

47. trans-3-Chloro-2-propene-1-ol:NAD+ oxidoreductase (TCLPOR)
   Nicotinamide adenine dinucleotide + trans-3-Chloro-2-propene-1-ol <-> proton + Nicotinamide adenine dinucleotide - reduced + trans-3-Chloroallyl aldehyde  (cytosol)
   Genes: SEEM954_RS28075 or WP_000152572.1 or SEEM954_RS34980 or SEEM954_RS34080 or WP_000864935.1

48. 6-thioinosine 5-monophosphate:NAD+ oxidoreductase (TIMNPOR)
   6-Thioinosine 5-monophosphate + Water + Nicotinamide adenine dinucleotide <-> 6-Thioxanthine 5-monophosphate + proton + Nicotinamide adenine dinucleotide - reduced  (cytosol)
   Genes: WP_001543404.1

49. ATP:viomycin O-phosphotransferase (VMCNPT)
   ATP + Viomycin <-> ADP + proton + O-Phosphoviomycin  (cytosol)
   Genes: SEEM954_RS26825 or WP_000002900.1

Genes: WP_000864935.1, SEEM954_RS34980, WP_000152572.1, SEEM954_RS34080, SEEM954_RS28075, SEEM954_RS23700, WP_000799940.1, WP_001289142.1, WP_001129708.1, WP_000989187.1, SEEM954_RS39870, SEEM954_RS37970, WP_000781193.1, SEEM954_RS37965, WP_000213956.1, SEEM954_RS34145, WP_000200332.1, SEEM954_RS22120, WP_000281719.1, SEEM954_RS25535, SEEM954_RS39345, SEEM954_RS29435, WP_001173661.1, WP_000588965.1, SEEM954_RS41080, WP_000806776.1, SEEM954_RS38740, WP_000334205.1, WP_000529555.1, SEEM954_RS39455, WP_000218344.1, SEEM954_RS37230, SEEM954_RS38050, WP_000425498.1, WP_000224567.1, WP_001530701.1, SEEM954_RS29000, WP_000558994.1, WP_001543404.1, SEEM954_RS26825, WP_000002900.1